# Pertussis - Acidovorax sp. DW039
KEGG pathway aciq05133
Organism: Acidovorax sp. DW039 (Prokaryotes > Bacteria > Betaproteobacteria > Acidovorax)
The steps and any description are KEGG's general ones. This genome's genes are matched to them by orthology.
Class: Human Diseases > Infectious disease: bacterial

Genes:
  ACDW_10890: TolC family protein [K12340]
  ACDW_25140: TolC family outer membrane protein [K12340]
